Biosynthesis of nucleotide sugars - Terrilactibacillus sp. S3-3
KEGG pathway tei01250
Organism: Terrilactibacillus sp. S3-3 (Prokaryotes > Bacteria > Bacilli > Terrilactibacillus)
Derived from the reference map by orthology, which does not show that the pathway is active here.
Only part of this genome's gene assignments is listed here.
Class: Pathway map

CMP-KDO biosynthesis, ribulose-5P => CMP-KDO (module M00063, partly present):
(1) D-Ribulose 5-phosphate => D-Arabinose 5-phosphate. D-Arabinose 5-phosphate <=> D-Ribulose 5-phosphate (R01530, EC 5.3.1.13). Catalysed by arabinose-5-phosphate isomerase: QS257_11150.
(2) D-Arabinose 5-phosphate => 3-Deoxy-D-manno-octulosonate 8-phosphate. 3-Deoxy-D-manno-octulosonate 8-phosphate + Orthophosphate <=> Phosphoenolpyruvate + D-Arabinose 5-phosphate + H2O (R03254, EC 2.5.1.55). Catalysed by 2-dehydro-3-deoxyphosphooctonate aldolase (KDO 8-P synthase): kdsA (QS257_11160).
(3) 3-Deoxy-D-manno-octulosonate 8-phosphate => 3-Deoxy-D-manno-octulosonate. 3-Deoxy-D-manno-octulosonate 8-phosphate + H2O <=> 3-Deoxy-D-manno-octulosonate + Orthophosphate (R03350, EC 3.1.3.45). Catalysed by 3-deoxy-D-manno-octulosonate 8-phosphate phosphatase (KDO 8-P phosphatase): QS257_11145.
(4) 3-Deoxy-D-manno-octulosonate => CMP-3-deoxy-D-manno-octulosonate. Reaction R03351.

GDP-D-Rha biosynthesis, GDP-Man => GDP-D-Rha (module M01018, partly present):
(1) GDP-mannose => GDP-4-dehydro-6-deoxy-D-mannose. Reaction R00888.
(2) GDP-4-dehydro-6-deoxy-D-mannose => GDP-6-deoxy-D-mannose. GDP-6-deoxy-D-mannose + NAD+ <=> GDP-4-dehydro-6-deoxy-D-mannose + NADH + H+ (R03397, EC 1.1.1.281). Catalysed by GDP-4-dehydro-6-deoxy-D-mannose reductase: QS257_18565, QS257_18570. Alternatively: GDP-6-deoxy-D-mannose + NADP+ <=> GDP-4-dehydro-6-deoxy-D-mannose + NADPH + H+ (R03399, EC 1.1.1.281). Catalysed by GDP-4-dehydro-6-deoxy-D-mannose reductase: QS257_18565, QS257_18570.

Further reactions:
- D-Glucose 1-phosphate => dTDP-glucose. dTTP + D-Glucose 1-phosphate <=> Diphosphate + dTDP-glucose (R02328, EC 2.7.7.24). Catalysed by glucose-1-phosphate thymidylyltransferase: rfbA (QS257_18645).
- D-Fructose 6-phosphate <=> D-Mannose 6-phosphate. D-Mannose 6-phosphate <=> D-Fructose 6-phosphate (R00772, EC 5.3.1.8). Catalysed by mannose-6-phosphate isomerase: manA (QS257_17375).
- D-Glucose 1-phosphate => UDP-glucose. UTP + D-Glucose 1-phosphate <=> Diphosphate + UDP-glucose (R00289, EC 2.7.7.9). Catalysed by UTP--glucose-1-phosphate uridylyltransferase: galU (QS257_18750).
- UDP-glucose => UDP-glucuronate. UDP-glucose + H2O + 2 NAD+ <=> UDP-glucuronate + 2 NADH + 2 H+ (R00286, EC 1.1.1.22). Catalysed by UDPglucose 6-dehydrogenase: QS257_18755.
- D-Fructose => D-Fructose 6-phosphate. ATP + D-Fructose <=> ADP + D-Fructose 6-phosphate (R00760, EC 2.7.1.4). Catalysed by fructokinase: QS257_17470.
